SRR9221893.asm1 (Gibbons-Lab/2021_microbiome_course_data): Amino acids and related molecules
Organism: an organism or community that the file does not name
11 reactions and 7 genes.
The model file names no subsystems; reactions are grouped by the subsystem or pathway that their identifiers have in BiGG, VMH, KEGG or MetaCyc, so a group may be only a fragment of its pathway.

1. Tetrahydrodipicolinate acetyltransferase (APATi), EC 2.3.1.-, 2.3.1.89
   Acetyl-CoA + H2O + 2,3,4,5-Tetrahydrodipicolinate <=> N Acetyl L 2 amino 6 oxopimelate + CoA  (cytosol)
   Genes: k79_47_100

2. Acetyl L L diaminopimelate aminotransferase (APTA1i)
   N Acetyl L 2 amino 6 oxopimelate + L-Glutamate => N6 Acetyl LL 2 6 diaminopimelate + 2-Oxoglutarate  (cytosol)
   Genes: k79_64_50

3. N6 acetyl LL 2 6 diaminoheptanedioate amidohydrolase (ADPDA)
   N6 Acetyl LL 2 6 diaminopimelate + H2O <=> LL-2,6-Diaminoheptanedioate + Acetate  (cytosol)
   Genes: k79_44_62

4. 3 hydroxyisobutyrate dehydrogenase (HIBD)
   3-Hydroxy-2-methylpropanoate + NAD+ => 2-Methyl-3-oxopropanoate + H+ + NADH  (cytosol)
   Genes: k79_66_69

5. Imidazole glycerol 3 phosphate synthase (IG3PS_1), EC 2.4.2.-, 4.1.3.-
   L-Glutamine + 5-[(5-phospho-1-deoxyribulos-1-ylamino)methylideneamino]-1-(5-phosphoribosyl)imidazole-4-carboxamide => 5-Amino-1-(5-Phospho-D-ribosyl)imidazole-4-carboxamide + D-erythro-1-(Imidazol-4-yl)glycerol 3-phosphate + L-Glutamate + H+  (cytosol)

6. Imidazolonepropionase (IZPN_1), EC 3.5.2.7
   4-Imidazolone-5-propanoate + H2O => N-Formimidoyl-L-glutamate  (cytosol)
   Genes: k79_104_27

7. Sulfinoalanine decarboxylase (SALADC2), EC 4.1.1.15, 4.1.1.29
   L-Cysteate + H+ => CO2 + Taurine  (cytosol)

8. L methionine R oxide reductase  trdrd (METSR_R1)
   L methionine R oxide + Reduced thioredoxin => H2O + L-Methionine + Oxidized thioredoxin  (cytosol)
   Genes: k79_11_39

9. L methionine R oxide  H2O2 (METSR_R2)
   Hydrogen peroxide + L-Methionine => H2O + L methionine R oxide  (cytosol)
   Genes: k79_11_39

10. L methionine S oxide reductase  H2O2 (METSR_S2)
   Hydrogen peroxide + L-Methionine => H2O + L Methionine S oxide  (cytosol)
   Genes: k79_63_65

11. L methionine S oxide reductase  trdrd (METSR_S1), EC 1.8.4.13, 1.8.4.14
   L Methionine S oxide + Reduced thioredoxin => H2O + L-Methionine + Oxidized thioredoxin  (cytosol)
   Genes: k79_11_39 or k79_63_65

Genes: k79_44_62, k79_47_100, k79_64_50, k79_66_69, k79_104_27, k79_11_39, k79_63_65